Biosynthesis of nucleotide sugars - Janibacter limosus
KEGG pathway jli01250
Organism: Janibacter limosus (Prokaryotes > Bacteria > Actinomycetota > Janibacter)
Projected from a reference pathway through KEGG orthologs, so not all of it need apply to this organism.
Only part of this genome's gene assignments is listed here.
Class: Pathway map

UDP-MurNAc biosynthesis, Fru-6P => UDP-MurNAc (module M00995, complete in this genome):
(1) D-Fructose 6-phosphate => D-Glucosamine 6-phosphate. L-Glutamine + D-Fructose 6-phosphate <=> L-Glutamate + D-Glucosamine 6-phosphate (R00768, EC 2.6.1.16). Catalysed by glutamine---fructose-6-phosphate transaminase (isomerizing): EXU32_02055, glmS (EXU32_02300).
(2) D-Glucosamine 6-phosphate => alpha-D-Glucosamine 1-phosphate. alpha-D-Glucosamine 1-phosphate <=> D-Glucosamine 6-phosphate (R02060, EC 5.4.2.10). Catalysed by phosphoglucosamine mutase: EXU32_11875.
(3) alpha-D-Glucosamine 1-phosphate => N-Acetyl-alpha-D-glucosamine 1-phosphate. Acetyl-CoA + alpha-D-Glucosamine 1-phosphate <=> CoA + N-Acetyl-alpha-D-glucosamine 1-phosphate (R05332, EC 2.3.1.157). Catalysed by bifunctional UDP-N-acetylglucosamine pyrophosphorylase / glucosamine-1-phosphate N-acetyltransferase: glmU (EXU32_02095).
(4) N-Acetyl-alpha-D-glucosamine 1-phosphate => UDP-N-acetyl-alpha-D-glucosamine. UTP + N-Acetyl-alpha-D-glucosamine 1-phosphate <=> Diphosphate + UDP-N-acetyl-alpha-D-glucosamine (R00416, EC 2.7.7.23). Catalysed by bifunctional UDP-N-acetylglucosamine pyrophosphorylase / glucosamine-1-phosphate N-acetyltransferase: glmU.
(5) UDP-N-acetyl-alpha-D-glucosamine => UDP-N-acetyl-3-(1-carboxyvinyl)-D-glucosamine. Phosphoenolpyruvate + UDP-N-acetyl-alpha-D-glucosamine <=> UDP-N-acetyl-3-(1-carboxyvinyl)-D-glucosamine + Orthophosphate (R00660, EC 2.5.1.7). Catalysed by UDP-N-acetylglucosamine 1-carboxyvinyltransferase: EXU32_07655.
(6) UDP-N-acetyl-3-(1-carboxyvinyl)-D-glucosamine => UDP-N-acetylmuramate. UDP-N-acetylmuramate + NAD+ <=> UDP-N-acetyl-3-(1-carboxyvinyl)-D-glucosamine + NADH + H+ (R03191, EC 1.3.1.98). Catalysed by UDP-N-acetylmuramate dehydrogenase: EXU32_12230. Alternatively: UDP-N-acetylmuramate + NADP+ <=> UDP-N-acetyl-3-(1-carboxyvinyl)-D-glucosamine + NADPH + H+ (R03192, EC 1.3.1.98). Catalysed by UDP-N-acetylmuramate dehydrogenase: EXU32_12230.

UDP-Glc biosynthesis, Glc => UDP-Glc (module M00549, complete in this genome):
(1) alpha-D-Glucose => alpha-D-Glucose 6-phosphate. ATP + alpha-D-Glucose <=> ADP + alpha-D-Glucose 6-phosphate (R01786, EC 2.7.1.2). Catalysed by glucokinase: EXU32_07890, EXU32_07895. Alternatively: Polyphosphate + alpha-D-Glucose <=> Polyphosphate + alpha-D-Glucose 6-phosphate (R02189, EC 2.7.1.63). Catalysed by polyphosphate glucokinase: EXU32_05220.
(2) alpha-D-Glucose 6-phosphate => D-Glucose 1-phosphate. D-Glucose 1-phosphate <=> alpha-D-Glucose 6-phosphate (R00959, EC 5.4.2.2). Catalysed by phosphoglucomutase: EXU32_00575.
(3) D-Glucose 1-phosphate => UDP-glucose. UTP + D-Glucose 1-phosphate <=> Diphosphate + UDP-glucose (R00289, EC 2.7.7.9). Catalysed by UTP--glucose-1-phosphate uridylyltransferase: EXU32_12885.

dTDP-L-Rha biosynthesis, Glc-1P => dTDP-L-Rha (module M00793, complete in this genome):
(1) D-Glucose 1-phosphate => dTDP-glucose. dTTP + D-Glucose 1-phosphate <=> Diphosphate + dTDP-glucose (R02328, EC 2.7.7.24). Catalysed by glucose-1-phosphate thymidylyltransferase: rfbA (EXU32_10755).
(2) dTDP-glucose => dTDP-4-oxo-6-deoxy-D-glucose. dTDP-glucose <=> dTDP-4-oxo-6-deoxy-D-glucose + H2O (R06513, EC 4.2.1.46). Catalysed by dTDP-glucose 4,6-dehydratase: rfbB (EXU32_10745).
(3) dTDP-4-oxo-6-deoxy-D-glucose <=> dTDP-4-dehydro-beta-L-rhamnose (R06514, EC 5.1.3.13). Catalysed by dTDP-4-dehydrorhamnose 3,5-epimerase/reductase: EXU32_10750.
(4) dTDP-4-dehydro-beta-L-rhamnose => dTDP-L-rhamnose. dTDP-L-rhamnose + NADP+ <=> dTDP-4-dehydro-beta-L-rhamnose + NADPH + H+ (R02777, EC 1.1.1.133). Catalysed by dTDP-4-dehydrorhamnose 3,5-epimerase/reductase: EXU32_10750.

GDP-Man biosynthesis, Fru-6P => GDP-Man (module M01000, complete in this genome):
(1) D-Fructose 6-phosphate <=> D-Mannose 6-phosphate. D-Mannose 6-phosphate <=> D-Fructose 6-phosphate (R00772, EC 5.3.1.8). Catalysed by mannose-6-phosphate isomerase: EXU32_13835.
(2) D-Mannose 6-phosphate <=> D-Mannose 1-phosphate (R01818, EC 5.4.2.8). Catalysed by phosphomannomutase: EXU32_02890, EXU32_03205.
(3) D-Mannose 1-phosphate => GDP-mannose. GTP + D-Mannose 1-phosphate <=> Diphosphate + GDP-mannose (R00885, EC 2.7.7.13). Catalysed by mannose-1-phosphate guanylyltransferase: EXU32_05855; mannose-1-phosphate guanylyltransferase: EXU32_02825.

GDP-DDmanHep biosynthesis, sedoheptulose-7P => GDP-DDmanHep (module M01028, partly present):
(1) Sedoheptulose 7-phosphate <=> D-glycero-alpha-D-manno-Heptose 7-phosphate (R09769, EC 5.3.1.28). Catalysed by D-sedoheptulose 7-phosphate isomerase: EXU32_05935.
(2) D-glycero-alpha-D-manno-Heptose 7-phosphate => D-glycero-alpha-D-manno-Heptose 1,7-bisphosphate. D-glycero-alpha-D-manno-Heptose 7-phosphate + ATP <=> D-glycero-alpha-D-manno-Heptose 1,7-bisphosphate + ADP (R09770, EC 2.7.1.168). Catalysed by D-glycero-alpha-D-manno-heptose-7-phosphate kinase: EXU32_05930.
(3) D-glycero-alpha-D-manno-Heptose 1,7-bisphosphate => D-glycero-alpha-D-manno-Heptose 1-phosphate. D-glycero-alpha-D-manno-Heptose 1,7-bisphosphate + H2O <=> D-glycero-alpha-D-manno-Heptose 1-phosphate + Orthophosphate (R09771, EC 3.1.3.83). Catalysed by D-glycero-D-manno-heptose 1,7-bisphosphate phosphatase: EXU32_05940.
(4) D-glycero-alpha-D-manno-Heptose 1-phosphate => GDP-D-glycero-alpha-D-manno-heptose. Reaction R09772.

UDP-Xyl/L-Ara biosynthesis, UDP-Glc => UDP-Xyl => UDP-L-Ala (module M00997, partly present):
(1) UDP-glucose => UDP-glucuronate. UDP-glucose + H2O + 2 NAD+ <=> UDP-glucuronate + 2 NADH + 2 H+ (R00286, EC 1.1.1.22). Catalysed by UDPglucose 6-dehydrogenase: EXU32_03080.
(2) UDP-glucuronate => UDP-D-xylose. UDP-glucuronate <=> UDP-D-xylose + CO2 (R01384, EC 4.1.1.35). Catalysed by UDP-glucuronate decarboxylase: EXU32_02755.
(3) UDP-D-xylose <=> UDP-L-arabinose. Reaction R01473.

Further reactions:
  Sedoheptulose 7-phosphate <=> D-glycero-beta-D-manno-Heptose 7-phosphate (R05645, EC 5.3.1.28). Catalysed by D-sedoheptulose 7-phosphate isomerase: EXU32_05935.
  D-glycero-beta-D-manno-Heptose 1,7-bisphosphate => D-glycero-beta-D-manno-Heptose 1-phosphate. D-glycero-beta-D-manno-Heptose 1,7-bisphosphate + H2O <=> D-glycero-beta-D-manno-Heptose 1-phosphate + Orthophosphate (R05647, EC 3.1.3.82). Catalysed by D-glycero-D-manno-heptose 1,7-bisphosphate phosphatase: EXU32_05940.
  UDP-N-acetyl-alpha-D-glucosamine => UDP-N-acetyl-2-amino-2-deoxy-D-glucuronate. UDP-N-acetyl-alpha-D-glucosamine + 2 NAD+ + H2O <=> UDP-N-acetyl-2-amino-2-deoxy-D-glucuronate + 2 NADH + 2 H+ (R00421, EC 1.1.1.136). Catalysed by UDP-N-acetyl-D-glucosamine dehydrogenase: EXU32_14070.
  UDP-N-acetyl-alpha-D-glucosamine <=> UDP-N-acetyl-D-mannosamine (R00420, EC 5.1.3.14). Catalysed by UDP-N-acetylglucosamine 2-epimerase (non-hydrolysing): EXU32_14040.
  UDP-glucose <=> UDP-alpha-D-galactose (R00291, EC 5.1.3.2). Catalysed by UDP-glucose 4-epimerase: EXU32_01860.
  D-Glucose 1-phosphate => ADP-glucose. ATP + D-Glucose 1-phosphate <=> Diphosphate + ADP-glucose (R00948, EC 2.7.7.27). Catalysed by glucose-1-phosphate adenylyltransferase: glgC (EXU32_06235).
  alpha-D-Glucose 6-phosphate <=> D-Fructose 6-phosphate (R13199, EC 5.3.1.9). Catalysed by glucose-6-phosphate isomerase: EXU32_06095.
  D-Fructose => D-Fructose 6-phosphate. ATP + D-Fructose <=> ADP + D-Fructose 6-phosphate (R00760, EC 2.7.1.4). Catalysed by fructokinase: EXU32_11835.

Modules complete in this genome:
  UDP-Glc biosynthesis, Glc => UDP-Glc (M00549)
  dTDP-L-Rha biosynthesis, Glc-1P => dTDP-L-Rha (M00793)
  UDP-GlcNAc biosynthesis, prokaryotes, Fru-6P => UDP-GlcNAc (M00909)
  UDP-MurNAc biosynthesis, Fru-6P => UDP-MurNAc (M00995)
  GDP-Man biosynthesis, Fru-6P => GDP-Man (M01000)
